One subsystem of 657316.3 (emmamglass/PATHGENN), a genome-scale metabolic model of Megamonas hypermegale ART12/1: 10 reactions and 14 genes.
The model file names no subsystems; reactions are grouped by the subsystem or pathway that their identifiers have in BiGG, VMH, KEGG or MetaCyc, so a group may be only a fragment of its pathway.
Gene identifiers with a prefix, such as mhg:MHY_15540, appear to be sequence matches in KEGG and can belong to other species.

1. Phosphoribosyladenosine Triphosphate:Pyrophosphate Phosphoribosyltransferase, EC 2.4.2.17
   ATP + PRPP => Phosphoribosyl-ATP + PPi + H+  (cytosol)
   Genes: mhg:MHY_15540 or mfun:GXM21_03910

2. Phosphoribosyl-Atp Pyrophosphatase, EC 3.6.1.31
   H2O + Phosphoribosyl-ATP => Phosphoribosyl-AMP + PPi + 2 H+  (cytosol)
   Genes: mhg:MHY_15430

3. 1-(5-phospho-D-ribosyl)-AMP 1,6-hydrolase, EC 3.5.4.19
   H2O + Phosphoribosyl-AMP <=> phosphoribosylformiminoaicar-phosphate  (cytosol)
   Genes: mhg:MHY_15430

4. 1-(5-Phosphoribosyl)-5-[(5-Phosphoribosylamino)Methylideneamino]Imidazole-4-Carboxamide Ketol-Isomerase, EC 5.3.1.16
   phosphoribosylformiminoaicar-phosphate <=> phosphoribulosylformimino-AICAR-phosphate  (cytosol)
   Genes: mfun:GXM21_03945 or mhg:MHY_15450

5. GLUTAMIDOTRANS-RXN, EC 2.4.2.-, 4.1.3.-, 4.3.2.10
   phosphoribulosylformimino-AICAR-phosphate + L-Glutamine => D-erythro-imidazol-glycerol-phosphate + AICAR + L-Glutamate + H+  (cytosol)
   Genes: mfun:GXM21_03940 or mhg:MHY_15440

6. 5-Amino-2-oxopentanoate:2-oxoglutarate aminotransferase, EC 2.6.1.9
   imidazole acetol-phosphate + L-Glutamate <=> L-histidinol-phosphate + 2-Oxoglutarate  (cytosol)
   Genes: mfun:GXM21_03930

7. HISTIDPHOS-RXN, EC 3.1.3.15
   H2O + L-histidinol-phosphate => L-Histidinol + Phosphate  (cytosol)
   Genes: dfg:B0537_03745 or mhg:MHY_21870 or mfun:GXM21_10840 or mfun:GXM21_00715

8. Histidinol dehydrogenase, EC 1.1.1.23
   NAD + L-Histidinol <=> NADH + H+ + L-Histidinal  (cytosol)
   Genes: mfun:GXM21_03925

9. Histidinal dehydrogenase, EC 1.1.1.23
   L-Histidinal + H2O + NAD <=> L-Histidine + NADH + 2 H+  (cytosol)
   Genes: mfun:GXM21_03925

10. D-erythro-1-(Imidazol-4-yl)glycerol 3-phosphate hydro-lyase, EC 4.2.1.19
   D-erythro-imidazol-glycerol-phosphate => H2O + imidazole acetol-phosphate  (cytosol)
   Genes: mfun:GXM21_03935

Subsystem: Histidine metabolism